Pathway: Ubiquinone and other terpenoid-quinone biosynthesis - Plantactinospora sp. KBS50
KEGG pathway plk00130
Organism: Plantactinospora sp. KBS50 (Prokaryotes > Bacteria > Actinomycetota > Plantactinospora)
Derived from the reference map by orthology, which does not show that the pathway is active here.
Class: Metabolism > Metabolism of cofactors and vitamins

Menaquinone biosynthesis, futalosine pathway (module M00930, complete in this genome)
1. Chorismate => 3-[(1-Carboxyvinyl)oxy]benzoate. Chorismate <=> 3-[(1-Carboxyvinyl)oxy]benzoate + H2O (R10666, EC 4.2.1.151). Catalysed by chorismate dehydratase: CIK06_01955.
2. 3-[(1-Carboxyvinyl)oxy]benzoate => 6-Amino-6-deoxyfutalosine. S-Adenosyl-L-methionine + 3-[(1-Carboxyvinyl)oxy]benzoate + H2O <=> 6-Amino-6-deoxyfutalosine + L-Methionine + HCO3- (R10667, EC 2.5.1.120). Catalysed by aminodeoxyfutalosine synthase: CIK06_01885.
3. 6-Amino-6-deoxyfutalosine => Futalosine. 6-Amino-6-deoxyfutalosine + H2O <=> Futalosine + Ammonia (R10695, EC 3.5.4.40). Catalysed by aminodeoxyfutalosine deaminase: CIK06_10955.
4. Futalosine => Dehypoxanthine futalosine. Futalosine + H2O <=> Dehypoxanthine futalosine + Hypoxanthine (R08587, EC 3.2.2.26). Catalysed by futalosine hydrolase: CIK06_02690.
5. Dehypoxanthine futalosine => Cyclic dehypoxanthine futalosine. Dehypoxanthine futalosine + S-Adenosyl-L-methionine <=> Cyclic dehypoxanthine futalosine + 5'-Deoxyadenosine + L-Methionine (R08588, EC 1.21.98.1). Catalysed by cyclic dehypoxanthinyl futalosine synthase: mqnC (CIK06_01995).
6. Cyclic dehypoxanthine futalosine => 1,4-Dihydroxy-6-naphthoate. Cyclic dehypoxanthine futalosine <=> 1,4-Dihydroxy-6-naphthoate + Glycerone (R08589, EC 4.1.99.29). Catalysed by 5,8-dihydroxy-2-naphthoate synthase: CIK06_02685.

Ubiquinone biosynthesis, prokaryotes, chorismate (+ polyprenyl-PP) => ubiquinol (module M00117, partly present)
1. Chorismate <=> 4-Hydroxybenzoate. Reaction R01302. No gene is listed for this step.
2. 4-Hydroxybenzoate + all-trans-Polyprenyl diphosphate => 4-Hydroxy-3-polyprenylbenzoate. all-trans-Polyprenyl diphosphate + 4-Hydroxybenzoate <=> 4-Hydroxy-3-polyprenylbenzoate + Diphosphate (R05000, EC 2.5.1.39). Catalysed by 4-hydroxybenzoate polyprenyltransferase: ubiA (CIK06_01835).
3. 4-Hydroxy-3-polyprenylbenzoate => 2-Polyprenylphenol. 2-Polyprenylphenol + CO2 <=> 4-Hydroxy-3-polyprenylbenzoate (R04985, EC 4.1.1.98). Catalysed by 4-hydroxy-3-polyprenylbenzoate decarboxylase: CIK06_01830; flavin prenyltransferase: CIK06_01840.
4. 2-Polyprenylphenol => 2-Polyprenyl-6-hydroxyphenol. Reaction R08768. No gene is listed for this step.
5. 2-Polyprenyl-6-hydroxyphenol => 2-Polyprenyl-6-methoxyphenol. 2-Polyprenyl-6-hydroxyphenol + S-Adenosyl-L-methionine <=> 2-Polyprenyl-6-methoxyphenol + S-Adenosyl-L-homocysteine (R08769, EC 2.1.1.222). Catalysed by 2-polyprenyl-6-hydroxyphenyl methylase / 3-demethylubiquinone-9 3-methyltransferase: CIK06_26855.
6. 2-Polyprenyl-6-methoxyphenol => 2-Methoxy-6-all-trans-polyprenyl-1,4-benzoquinol. Reaction R12658. No gene is listed for this step.
7. 2-Methoxy-6-all-trans-polyprenyl-1,4-benzoquinol => 5-Methoxy-2-methyl-3-(all-trans-polyprenyl)benzene-1,4-diol. S-Adenosyl-L-methionine + 2-Methoxy-6-all-trans-polyprenyl-1,4-benzoquinol <=> S-Adenosyl-L-homocysteine + 5-Methoxy-2-methyl-3-(all-trans-polyprenyl)benzene-1,4-diol (R09737, EC 2.1.1.201). Catalysed by demethylmenaquinone methyltransferase / 2-methoxy-6-polyprenyl-1,4-benzoquinol methylase: CIK06_02010.
8. 5-Methoxy-2-methyl-3-(all-trans-polyprenyl)benzene-1,4-diol => 3-Demethylubiquinol. Reaction R12067. No gene is listed for this step.
9. 3-Demethylubiquinol => Ubiquinol. S-Adenosyl-L-methionine + 3-Demethylubiquinol <=> S-Adenosyl-L-homocysteine + Ubiquinol (R12657, EC 2.1.1.64). Catalysed by 2-polyprenyl-6-hydroxyphenyl methylase / 3-demethylubiquinone-9 3-methyltransferase: CIK06_26855.

Further reactions
Chorismate <=> Isochorismate (R01717, EC 5.4.4.2). Catalysed by isochorismate synthase: CIK06_16695.
1,4-Dihydroxy-2-naphthoyl-CoA => 1,4-Dihydroxy-2-naphthoate. 1,4-Dihydroxy-2-naphthoyl-CoA + H2O <=> 1,4-Dihydroxy-2-naphthoate + CoA (R07262, EC 3.1.2.28). Catalysed by 1,4-dihydroxy-2-naphthoyl-CoA hydrolase: CIK06_11835.
Demethylmenaquinol => Menaquinol. Demethylmenaquinol + S-Adenosyl-L-methionine <=> Menaquinol + S-Adenosyl-L-homocysteine (R09736, EC 2.1.1.163). Catalysed by demethylmenaquinone methyltransferase / 2-methoxy-6-polyprenyl-1,4-benzoquinol methylase: CIK06_02010.
Phylloquinone => Phylloquinol. Phylloquinone + NADH + H+ <=> Phylloquinol + NAD+ (R03816, EC 1.6.5.2). Catalysed by NAD(P)H dehydrogenase (quinone): wrbA (CIK06_12505), wrbA (CIK06_19040).
Menaquinone => Menaquinol. Menaquinone + H+ + NADH <=> Menaquinol + NAD+ (R02964, EC 1.6.5.2). Catalysed by NAD(P)H dehydrogenase (quinone): wrbA.
3-(4-Hydroxyphenyl)pyruvate => Homogentisate. 3-(4-Hydroxyphenyl)pyruvate + Oxygen <=> Homogentisate + CO2 (R02521, EC 1.13.11.27). Catalysed by 4-hydroxyphenylpyruvate dioxygenase: hppD (CIK06_26770).
2-Polyprenyl-6-methoxy-1,4-benzoquinone + S-Adenosyl-L-methionine <=> 2-Polyprenyl-3-methyl-6-methoxy-1,4-benzoquinone + S-Adenosyl-L-homocysteine (R08774). Catalysed by demethylmenaquinone methyltransferase / 2-methoxy-6-polyprenyl-1,4-benzoquinol methylase: CIK06_02010.

Modules complete in this genome
Menaquinone biosynthesis, futalosine pathway (M00930)
